Pathway: Fatty acid metabolism - Labrenzia sp. PHM005
KEGG pathway labp01212
Organism: Labrenzia sp. PHM005 (Prokaryotes > Bacteria > Alphaproteobacteria > Labrenzia)
Projected from a reference pathway through KEGG orthologs, so not all of it need apply to this organism.
Class: Pathway map

[Fatty acid biosynthesis, elongation (module M00083, complete in this genome)]
(1) Acetyl-[acyl-carrier protein] + Malonyl-[acyl-carrier protein] => Acetoacetyl-[acp]. Acetyl-[acyl-carrier protein] + Malonyl-[acyl-carrier protein] <=> Acetoacetyl-[acp] + CO2 + Acyl-carrier protein (R04355, EC 2.3.1.179, 2.3.1.41). Catalysed by 3-oxoacyl-[acyl-carrier-protein] synthase I: fabB (FJ695_04060); 3-oxoacyl-[acyl-carrier-protein] synthase II: fabF (FJ695_20470), fabF (FJ695_23505).
(2) Acetoacetyl-[acp] => (3R)-3-Hydroxybutanoyl-[acyl-carrier protein]. (3R)-3-Hydroxybutanoyl-[acyl-carrier protein] + NADP+ <=> Acetoacetyl-[acp] + NADPH + H+ (R04533, EC 1.1.1.100). Catalysed by 3-oxoacyl-[acyl-carrier protein] reductase: FJ695_01330, FJ695_03230, FJ695_09405, FJ695_10105, FJ695_10585, FJ695_10675, FJ695_10865, FJ695_13275, fabG (FJ695_20480), FJ695_24890.
(3) (3R)-3-Hydroxybutanoyl-[acyl-carrier protein] => But-2-enoyl-[acyl-carrier protein]. (3R)-3-Hydroxybutanoyl-[acyl-carrier protein] <=> But-2-enoyl-[acyl-carrier protein] + H2O (R04428, EC 4.2.1.59). Catalysed by 3-hydroxyacyl-[acyl-carrier protein] dehydratase / trans-2-decenoyl-[acyl-carrier protein] isomerase: fabA (FJ695_04055); 3-hydroxyacyl-[acyl-carrier-protein] dehydratase: fabZ (FJ695_16380).
(4) But-2-enoyl-[acyl-carrier protein] => Butyryl-[acp]. Butyryl-[acp] + NAD+ <=> But-2-enoyl-[acyl-carrier protein] + NADH + H+ (R04429, EC 1.3.1.9). Catalysed by enoyl-[acyl-carrier protein] reductase I: fabI (FJ695_04065), fabI (FJ695_23565), fabI (FJ695_25835). Alternatively: Butyryl-[acp] + NADP+ <=> But-2-enoyl-[acyl-carrier protein] + NADPH + H+ (R04430, EC 1.3.1.10). Catalysed by enoyl-[acyl-carrier protein] reductase I: fabI.
(5) Butyryl-[acp] + Malonyl-[acyl-carrier protein] => 3-Oxohexanoyl-[acp]. Butyryl-[acp] + Malonyl-[acyl-carrier protein] <=> 3-Oxohexanoyl-[acp] + CO2 + Acyl-carrier protein (R04952, EC 2.3.1.179, 2.3.1.41). Catalysed by 3-oxoacyl-[acyl-carrier-protein] synthase I: fabB; 3-oxoacyl-[acyl-carrier-protein] synthase II: fabF.
(6) 3-Oxohexanoyl-[acp] => (3R)-3-Hydroxyhexanoyl-[acyl-carrier protein]. (3R)-3-Hydroxyhexanoyl-[acyl-carrier protein] + NADP+ <=> 3-Oxohexanoyl-[acp] + NADPH + H+ (R04953, EC 1.1.1.100). Catalysed by 3-oxoacyl-[acyl-carrier protein] reductase: FJ695_01330, FJ695_03230, FJ695_09405, FJ695_10105, FJ695_10585, FJ695_10675, FJ695_10865, FJ695_13275, fabG, FJ695_24890.
(7) (3R)-3-Hydroxyhexanoyl-[acyl-carrier protein] => trans-Hex-2-enoyl-[acp]. (3R)-3-Hydroxyhexanoyl-[acyl-carrier protein] <=> trans-Hex-2-enoyl-[acp] + H2O (R04954, EC 4.2.1.59). Catalysed by 3-hydroxyacyl-[acyl-carrier protein] dehydratase / trans-2-decenoyl-[acyl-carrier protein] isomerase: fabA; 3-hydroxyacyl-[acyl-carrier-protein] dehydratase: fabZ.
(8) trans-Hex-2-enoyl-[acp] => Hexanoyl-[acp]. Hexanoyl-[acp] + NAD+ <=> trans-Hex-2-enoyl-[acp] + NADH + H+ (R04955, EC 1.3.1.9). Catalysed by enoyl-[acyl-carrier protein] reductase I: fabI. Alternatively: Hexanoyl-[acp] + NADP+ <=> trans-Hex-2-enoyl-[acp] + NADPH + H+ (R04956, EC 1.3.1.10). Catalysed by enoyl-[acyl-carrier protein] reductase I: fabI.
(9) Hexanoyl-[acp] + Malonyl-[acyl-carrier protein] => 3-Oxooctanoyl-[acp]. Hexanoyl-[acp] + Malonyl-[acyl-carrier protein] <=> 3-Oxooctanoyl-[acp] + CO2 + Acyl-carrier protein (R04957, EC 2.3.1.179, 2.3.1.41). Catalysed by 3-oxoacyl-[acyl-carrier-protein] synthase I: fabB; 3-oxoacyl-[acyl-carrier-protein] synthase II: fabF.
(10) 3-Oxooctanoyl-[acp] => (3R)-3-Hydroxyoctanoyl-[acyl-carrier protein]. (3R)-3-Hydroxyoctanoyl-[acyl-carrier protein] + NADP+ <=> 3-Oxooctanoyl-[acp] + NADPH + H+ (R04536, EC 1.1.1.100). Catalysed by 3-oxoacyl-[acyl-carrier protein] reductase: FJ695_01330, FJ695_03230, FJ695_09405, FJ695_10105, FJ695_10585, FJ695_10675, FJ695_10865, FJ695_13275, fabG, FJ695_24890.
(11) (3R)-3-Hydroxyoctanoyl-[acyl-carrier protein] => trans-Oct-2-enoyl-[acp]. (3R)-3-Hydroxyoctanoyl-[acyl-carrier protein] <=> trans-Oct-2-enoyl-[acp] + H2O (R04537, EC 4.2.1.59). Catalysed by 3-hydroxyacyl-[acyl-carrier protein] dehydratase / trans-2-decenoyl-[acyl-carrier protein] isomerase: fabA; 3-hydroxyacyl-[acyl-carrier-protein] dehydratase: fabZ.
(12) trans-Oct-2-enoyl-[acp] => Octanoyl-[acp]. Octanoyl-[acp] + NAD+ <=> trans-Oct-2-enoyl-[acp] + NADH + H+ (R04958, EC 1.3.1.9). Catalysed by enoyl-[acyl-carrier protein] reductase I: fabI. Alternatively: Octanoyl-[acp] + NADP+ <=> trans-Oct-2-enoyl-[acp] + NADPH + H+ (R04959, EC 1.3.1.10). Catalysed by enoyl-[acyl-carrier protein] reductase I: fabI.
(13) Octanoyl-[acp] + Malonyl-[acyl-carrier protein] => 3-Oxodecanoyl-[acp]. Octanoyl-[acp] + Malonyl-[acyl-carrier protein] <=> 3-Oxodecanoyl-[acp] + CO2 + Acyl-carrier protein (R04960, EC 2.3.1.179, 2.3.1.41). Catalysed by 3-oxoacyl-[acyl-carrier-protein] synthase I: fabB; 3-oxoacyl-[acyl-carrier-protein] synthase II: fabF.
(14) 3-Oxodecanoyl-[acp] => (3R)-3-Hydroxydecanoyl-[acyl-carrier protein]. (3R)-3-Hydroxydecanoyl-[acyl-carrier protein] + NADP+ <=> 3-Oxodecanoyl-[acp] + NADPH (R04534, EC 1.1.1.100). Catalysed by 3-oxoacyl-[acyl-carrier protein] reductase: FJ695_01330, FJ695_03230, FJ695_09405, FJ695_10105, FJ695_10585, FJ695_10675, FJ695_10865, FJ695_13275, fabG, FJ695_24890.
(15) (3R)-3-Hydroxydecanoyl-[acyl-carrier protein] => trans-Dec-2-enoyl-[acp]. (3R)-3-Hydroxydecanoyl-[acyl-carrier protein] <=> trans-Dec-2-enoyl-[acp] + H2O (R04535, EC 4.2.1.59). Catalysed by 3-hydroxyacyl-[acyl-carrier protein] dehydratase / trans-2-decenoyl-[acyl-carrier protein] isomerase: fabA; 3-hydroxyacyl-[acyl-carrier-protein] dehydratase: fabZ.
(16) trans-Dec-2-enoyl-[acp] => Decanoyl-[acp]. Decanoyl-[acp] + NAD+ <=> trans-Dec-2-enoyl-[acp] + NADH + H+ (R04961, EC 1.3.1.9). Catalysed by enoyl-[acyl-carrier protein] reductase I: fabI. Alternatively: Decanoyl-[acp] + NADP+ <=> trans-Dec-2-enoyl-[acp] + NADPH + H+ (R04962, EC 1.3.1.10). Catalysed by enoyl-[acyl-carrier protein] reductase I: fabI.
(17) Decanoyl-[acp] + Malonyl-[acyl-carrier protein] => 3-Oxododecanoyl-[acp]. Decanoyl-[acp] + Malonyl-[acyl-carrier protein] <=> 3-Oxododecanoyl-[acp] + CO2 + Acyl-carrier protein (R04963, EC 2.3.1.179, 2.3.1.41). Catalysed by 3-oxoacyl-[acyl-carrier-protein] synthase I: fabB; 3-oxoacyl-[acyl-carrier-protein] synthase II: fabF.
(18) 3-Oxododecanoyl-[acp] => (3R)-3-Hydroxydodecanoyl-[acyl-carrier protein]. (3R)-3-Hydroxydodecanoyl-[acyl-carrier protein] + NADP+ <=> 3-Oxododecanoyl-[acp] + NADPH + H+ (R04964, EC 1.1.1.100). Catalysed by 3-oxoacyl-[acyl-carrier protein] reductase: FJ695_01330, FJ695_03230, FJ695_09405, FJ695_10105, FJ695_10585, FJ695_10675, FJ695_10865, FJ695_13275, fabG, FJ695_24890.
(19) (3R)-3-Hydroxydodecanoyl-[acyl-carrier protein] => trans-Dodec-2-enoyl-[acp]. (3R)-3-Hydroxydodecanoyl-[acyl-carrier protein] <=> trans-Dodec-2-enoyl-[acp] + H2O (R04965, EC 4.2.1.59). Catalysed by 3-hydroxyacyl-[acyl-carrier protein] dehydratase / trans-2-decenoyl-[acyl-carrier protein] isomerase: fabA; 3-hydroxyacyl-[acyl-carrier-protein] dehydratase: fabZ.
(20) trans-Dodec-2-enoyl-[acp] => Dodecanoyl-[acyl-carrier protein]. Dodecanoyl-[acyl-carrier protein] + NAD+ <=> trans-Dodec-2-enoyl-[acp] + NADH + H+ (R04724, EC 1.3.1.9). Catalysed by enoyl-[acyl-carrier protein] reductase I: fabI. Alternatively: Dodecanoyl-[acyl-carrier protein] + NADP+ <=> trans-Dodec-2-enoyl-[acp] + NADPH + H+ (R04725, EC 1.3.1.10). Catalysed by enoyl-[acyl-carrier protein] reductase I: fabI.
(21) Dodecanoyl-[acyl-carrier protein] + Malonyl-[acyl-carrier protein] => 3-Oxotetradecanoyl-[acp]. Dodecanoyl-[acyl-carrier protein] + Malonyl-[acyl-carrier protein] <=> 3-Oxotetradecanoyl-[acp] + CO2 + Acyl-carrier protein (R04726, EC 2.3.1.179, 2.3.1.41). Catalysed by 3-oxoacyl-[acyl-carrier-protein] synthase I: fabB; 3-oxoacyl-[acyl-carrier-protein] synthase II: fabF.
(22) 3-Oxotetradecanoyl-[acp] => (3R)-3-Hydroxytetradecanoyl-[acyl-carrier protein]. (3R)-3-Hydroxytetradecanoyl-[acyl-carrier protein] + NADP+ <=> 3-Oxotetradecanoyl-[acp] + NADPH + H+ (R04566, EC 1.1.1.100). Catalysed by 3-oxoacyl-[acyl-carrier protein] reductase: FJ695_01330, FJ695_03230, FJ695_09405, FJ695_10105, FJ695_10585, FJ695_10675, FJ695_10865, FJ695_13275, fabG, FJ695_24890.
(23) (3R)-3-Hydroxytetradecanoyl-[acyl-carrier protein] => trans-Tetradec-2-enoyl-[acp]. (3R)-3-Hydroxytetradecanoyl-[acyl-carrier protein] <=> trans-Tetradec-2-enoyl-[acp] + H2O (R04568, EC 4.2.1.59). Catalysed by 3-hydroxyacyl-[acyl-carrier protein] dehydratase / trans-2-decenoyl-[acyl-carrier protein] isomerase: fabA; 3-hydroxyacyl-[acyl-carrier-protein] dehydratase: fabZ.
(24) trans-Tetradec-2-enoyl-[acp] => Tetradecanoyl-[acp]. Tetradecanoyl-[acp] + NAD+ <=> trans-Tetradec-2-enoyl-[acp] + NADH + H+ (R04966, EC 1.3.1.9). Catalysed by enoyl-[acyl-carrier protein] reductase I: fabI. Alternatively: Tetradecanoyl-[acp] + NADP+ <=> trans-Tetradec-2-enoyl-[acp] + NADPH + H+ (R04967, EC 1.3.1.10). Catalysed by enoyl-[acyl-carrier protein] reductase I: fabI.
(25) Tetradecanoyl-[acp] + Malonyl-[acyl-carrier protein] => 3-Oxohexadecanoyl-[acp]. Tetradecanoyl-[acp] + Malonyl-[acyl-carrier protein] <=> 3-Oxohexadecanoyl-[acp] + CO2 + Acyl-carrier protein (R04968, EC 2.3.1.179, 2.3.1.41). Catalysed by 3-oxoacyl-[acyl-carrier-protein] synthase I: fabB; 3-oxoacyl-[acyl-carrier-protein] synthase II: fabF.
(26) 3-Oxohexadecanoyl-[acp] => (3R)-3-Hydroxypalmitoyl-[acyl-carrier protein]. (3R)-3-Hydroxypalmitoyl-[acyl-carrier protein] + NADP+ <=> 3-Oxohexadecanoyl-[acp] + NADPH + H+ (R04543, EC 1.1.1.100). Catalysed by 3-oxoacyl-[acyl-carrier protein] reductase: FJ695_01330, FJ695_03230, FJ695_09405, FJ695_10105, FJ695_10585, FJ695_10675, FJ695_10865, FJ695_13275, fabG, FJ695_24890.
(27) (3R)-3-Hydroxypalmitoyl-[acyl-carrier protein] => trans-Hexadec-2-enoyl-[acp]. (3R)-3-Hydroxypalmitoyl-[acyl-carrier protein] <=> trans-Hexadec-2-enoyl-[acp] + H2O (R04544, EC 4.2.1.59). Catalysed by 3-hydroxyacyl-[acyl-carrier protein] dehydratase / trans-2-decenoyl-[acyl-carrier protein] isomerase: fabA; 3-hydroxyacyl-[acyl-carrier-protein] dehydratase: fabZ.
(28) trans-Hexadec-2-enoyl-[acp] => Hexadecanoyl-[acp]. Hexadecanoyl-[acp] + NAD+ <=> trans-Hexadec-2-enoyl-[acp] + NADH + H+ (R04969, EC 1.3.1.9). Catalysed by enoyl-[acyl-carrier protein] reductase I: fabI. Alternatively: Hexadecanoyl-[acp] + NADP+ <=> trans-Hexadec-2-enoyl-[acp] + NADPH + H+ (R04970, EC 1.3.1.10). Catalysed by enoyl-[acyl-carrier protein] reductase I: fabI.

[beta-Oxidation (module M00087, complete in this genome)]
(1) Palmitoyl-CoA => trans-Hexadec-2-enoyl-CoA. Palmitoyl-CoA + FAD <=> trans-Hexadec-2-enoyl-CoA + FADH2 (R01279, EC 1.3.8.7, 1.3.8.8). Catalysed by acyl-CoA dehydrogenase: FJ695_02575, FJ695_02845, FJ695_03030, FJ695_03405, FJ695_10745, FJ695_24455, FJ695_24895, FJ695_24960; long-chain-acyl-CoA dehydrogenase: FJ695_25035.
(2) trans-Hexadec-2-enoyl-CoA <=> (S)-3-Hydroxyhexadecanoyl-CoA. (S)-3-Hydroxyhexadecanoyl-CoA <=> trans-Hexadec-2-enoyl-CoA + H2O (R04738, EC 4.2.1.17). Catalysed by enoyl-CoA hydratase: FJ695_02305; 3-hydroxyacyl-CoA dehydrogenase / enoyl-CoA hydratase / 3-hydroxybutyryl-CoA epimerase: FJ695_24745.
(3) (S)-3-Hydroxyhexadecanoyl-CoA <=> 3-Oxopalmitoyl-CoA. (S)-3-Hydroxyhexadecanoyl-CoA + NAD+ <=> 3-Oxopalmitoyl-CoA + NADH + H+ (R04737, EC 1.1.1.35). Catalysed by 3-hydroxyacyl-CoA dehydrogenase / enoyl-CoA hydratase / 3-hydroxybutyryl-CoA epimerase: FJ695_24745; 3-hydroxyacyl-CoA dehydrogenase: FJ695_02560, FJ695_21870.
(4) 3-Oxopalmitoyl-CoA <=> Tetradecanoyl-CoA + Acetyl-CoA. Reaction R03991. No gene is listed for this step.
(5) Tetradecanoyl-CoA => trans-Tetradec-2-enoyl-CoA. Tetradecanoyl-CoA + FAD <=> trans-Tetradec-2-enoyl-CoA + FADH2 (R03990, EC 1.3.8.7, 1.3.8.8). Catalysed by acyl-CoA dehydrogenase: FJ695_02575, FJ695_02845, FJ695_03030, FJ695_03405, FJ695_10745, FJ695_24455, FJ695_24895, FJ695_24960; long-chain-acyl-CoA dehydrogenase: FJ695_25035.
(6) trans-Tetradec-2-enoyl-CoA <=> (S)-3-Hydroxytetradecanoyl-CoA. (S)-3-Hydroxytetradecanoyl-CoA <=> trans-Tetradec-2-enoyl-CoA + H2O (R04740, EC 4.2.1.17). Catalysed by enoyl-CoA hydratase: FJ695_02305; 3-hydroxyacyl-CoA dehydrogenase / enoyl-CoA hydratase / 3-hydroxybutyryl-CoA epimerase: FJ695_24745.
(7) (S)-3-Hydroxytetradecanoyl-CoA <=> 3-Oxotetradecanoyl-CoA. (S)-3-Hydroxytetradecanoyl-CoA + NAD+ <=> 3-Oxotetradecanoyl-CoA + NADH (R04739, EC 1.1.1.35). Catalysed by 3-hydroxyacyl-CoA dehydrogenase / enoyl-CoA hydratase / 3-hydroxybutyryl-CoA epimerase: FJ695_24745; 3-hydroxyacyl-CoA dehydrogenase: FJ695_02560, FJ695_21870.
(8) 3-Oxotetradecanoyl-CoA <=> Lauroyl-CoA + Acetyl-CoA. Reaction R03858. No gene is listed for this step.
(9) Lauroyl-CoA => 2-trans-Dodecenoyl-CoA. Lauroyl-CoA + FAD <=> 2-trans-Dodecenoyl-CoA + FADH2 (R03857, EC 1.3.8.7, 1.3.8.8). Catalysed by acyl-CoA dehydrogenase: FJ695_02575, FJ695_02845, FJ695_03030, FJ695_03405, FJ695_10745, FJ695_24455, FJ695_24895, FJ695_24960; long-chain-acyl-CoA dehydrogenase: FJ695_25035.
(10) 2-trans-Dodecenoyl-CoA <=> (S)-3-Hydroxydodecanoyl-CoA. (S)-3-Hydroxydodecanoyl-CoA <=> 2-trans-Dodecenoyl-CoA + H2O (R04170, EC 4.2.1.17). Catalysed by enoyl-CoA hydratase: FJ695_02305; 3-hydroxyacyl-CoA dehydrogenase / enoyl-CoA hydratase / 3-hydroxybutyryl-CoA epimerase: FJ695_24745.
(11) (S)-3-Hydroxydodecanoyl-CoA <=> 3-Oxododecanoyl-CoA. (S)-3-Hydroxydodecanoyl-CoA + NAD+ <=> 3-Oxododecanoyl-CoA + NADH + H+ (R04741, EC 1.1.1.35). Catalysed by 3-hydroxyacyl-CoA dehydrogenase / enoyl-CoA hydratase / 3-hydroxybutyryl-CoA epimerase: FJ695_24745; 3-hydroxyacyl-CoA dehydrogenase: FJ695_02560, FJ695_21870.
(12) 3-Oxododecanoyl-CoA <=> Decanoyl-CoA + Acetyl-CoA. Reaction R04742. No gene is listed for this step.
(13) Decanoyl-CoA => trans-Dec-2-enoyl-CoA. Decanoyl-CoA + FAD <=> trans-Dec-2-enoyl-CoA + FADH2 (R04754, EC 1.3.8.7, 1.3.8.8). Catalysed by acyl-CoA dehydrogenase: FJ695_02575, FJ695_02845, FJ695_03030, FJ695_03405, FJ695_10745, FJ695_24455, FJ695_24895, FJ695_24960; long-chain-acyl-CoA dehydrogenase: FJ695_25035.
(14) trans-Dec-2-enoyl-CoA <=> (S)-Hydroxydecanoyl-CoA. (S)-Hydroxydecanoyl-CoA <=> trans-Dec-2-enoyl-CoA + H2O (R04744, EC 4.2.1.17). Catalysed by enoyl-CoA hydratase: FJ695_02305; 3-hydroxyacyl-CoA dehydrogenase / enoyl-CoA hydratase / 3-hydroxybutyryl-CoA epimerase: FJ695_24745.
(15) (S)-Hydroxydecanoyl-CoA <=> 3-Oxodecanoyl-CoA. (S)-Hydroxydecanoyl-CoA + NAD+ <=> 3-Oxodecanoyl-CoA + NADH + H+ (R04743, EC 1.1.1.35). Catalysed by 3-hydroxyacyl-CoA dehydrogenase: FJ695_02560, FJ695_21870.
(16) 3-Oxodecanoyl-CoA <=> Octanoyl-CoA + Acetyl-CoA. Reaction R03778. No gene is listed for this step.
(17) Octanoyl-CoA => trans-Oct-2-enoyl-CoA. Octanoyl-CoA + FAD <=> trans-Oct-2-enoyl-CoA + FADH2 (R03777, EC 1.3.8.7, 1.3.8.8). Catalysed by acyl-CoA dehydrogenase: FJ695_02575, FJ695_02845, FJ695_03030, FJ695_03405, FJ695_10745, FJ695_24455, FJ695_24895, FJ695_24960; long-chain-acyl-CoA dehydrogenase: FJ695_25035.
(18) trans-Oct-2-enoyl-CoA <=> (S)-3-Hydroxyoctanoyl-CoA. (S)-3-Hydroxyoctanoyl-CoA <=> trans-Oct-2-enoyl-CoA + H2O (R04746, EC 4.2.1.17). Catalysed by enoyl-CoA hydratase: FJ695_02305; 3-hydroxyacyl-CoA dehydrogenase / enoyl-CoA hydratase / 3-hydroxybutyryl-CoA epimerase: FJ695_24745.
(19) (S)-3-Hydroxyoctanoyl-CoA <=> 3-Oxooctanoyl-CoA. (S)-3-Hydroxyoctanoyl-CoA + NAD+ <=> 3-Oxooctanoyl-CoA + NADH + H+ (R04745, EC 1.1.1.35). Catalysed by 3-hydroxyacyl-CoA dehydrogenase / enoyl-CoA hydratase / 3-hydroxybutyryl-CoA epimerase: FJ695_24745; 3-hydroxyacyl-CoA dehydrogenase: FJ695_02560, FJ695_21870.
(20) 3-Oxooctanoyl-CoA <=> Hexanoyl-CoA + Acetyl-CoA. Reaction R04747. No gene is listed for this step.
(21) Hexanoyl-CoA => trans-Hex-2-enoyl-CoA. Hexanoyl-CoA + FAD <=> trans-Hex-2-enoyl-CoA + FADH2 (R04751, EC 1.3.8.7, 1.3.8.8). Catalysed by acyl-CoA dehydrogenase: FJ695_02575, FJ695_02845, FJ695_03030, FJ695_03405, FJ695_10745, FJ695_24455, FJ695_24895, FJ695_24960; long-chain-acyl-CoA dehydrogenase: FJ695_25035.
(22) trans-Hex-2-enoyl-CoA <=> (S)-Hydroxyhexanoyl-CoA. (S)-Hydroxyhexanoyl-CoA <=> trans-Hex-2-enoyl-CoA + H2O (R04749, EC 4.2.1.17). Catalysed by enoyl-CoA hydratase: FJ695_02305; 3-hydroxyacyl-CoA dehydrogenase / enoyl-CoA hydratase / 3-hydroxybutyryl-CoA epimerase: FJ695_24745.
(23) (S)-Hydroxyhexanoyl-CoA <=> 3-Oxohexanoyl-CoA. (S)-Hydroxyhexanoyl-CoA + NAD+ <=> 3-Oxohexanoyl-CoA + NADH + H+ (R04748, EC 1.1.1.35). Catalysed by 3-hydroxyacyl-CoA dehydrogenase / enoyl-CoA hydratase / 3-hydroxybutyryl-CoA epimerase: FJ695_24745; 3-hydroxyacyl-CoA dehydrogenase: FJ695_02560, FJ695_21870.
(24) 3-Oxohexanoyl-CoA <=> Butanoyl-CoA + Acetyl-CoA. Acetyl-CoA + Butanoyl-CoA <=> CoA + 3-Oxohexanoyl-CoA (R01177, EC 2.3.1.9). Catalysed by acetyl-CoA C-acetyltransferase: FJ695_03490, FJ695_03690, FJ695_05410, FJ695_15615, FJ695_17835, FJ695_21865, FJ695_24740, FJ695_24900, FJ695_27330.
(25) Butanoyl-CoA <=> Crotonoyl-CoA. Butanoyl-CoA + FAD <=> FADH2 + Crotonoyl-CoA (R01175, EC 1.3.8.7). Catalysed by acyl-CoA dehydrogenase: FJ695_02575, FJ695_02845, FJ695_03030, FJ695_03405, FJ695_10745, FJ695_24455, FJ695_24895, FJ695_24960.
(26) Crotonoyl-CoA <=> (S)-3-Hydroxybutanoyl-CoA. (S)-3-Hydroxybutanoyl-CoA <=> Crotonoyl-CoA + H2O (R03026, EC 4.2.1.17). Catalysed by enoyl-CoA hydratase: FJ695_02305; 3-hydroxyacyl-CoA dehydrogenase / enoyl-CoA hydratase / 3-hydroxybutyryl-CoA epimerase: FJ695_24745.
(27) (S)-3-Hydroxybutanoyl-CoA <=> Acetoacetyl-CoA. (S)-3-Hydroxybutanoyl-CoA + NAD+ <=> Acetoacetyl-CoA + NADH + H+ (R01975, EC 1.1.1.35). Catalysed by 3-hydroxyacyl-CoA dehydrogenase / enoyl-CoA hydratase / 3-hydroxybutyryl-CoA epimerase: FJ695_24745; 3-hydroxyacyl-CoA dehydrogenase: FJ695_02560, FJ695_21870.
(28) Acetoacetyl-CoA <=> Acetyl-CoA. 2 Acetyl-CoA <=> CoA + Acetoacetyl-CoA (R00238, EC 2.3.1.9). Catalysed by acetyl-CoA C-acetyltransferase: FJ695_03490, FJ695_03690, FJ695_05410, FJ695_15615, FJ695_17835, FJ695_21865, FJ695_24740, FJ695_24900, FJ695_27330.

[Fatty acid biosynthesis, initiation (module M00082, complete in this genome)]
(1) Acetyl-CoA => Malonyl-CoA. ATP + Acetyl-CoA + HCO3- <=> ADP + Orthophosphate + Malonyl-CoA (R00742, EC 6.4.1.2). Catalysed by acetyl-CoA carboxylase, biotin carboxylase subunit: accC (FJ695_15795); acetyl-CoA carboxylase carboxyl transferase subunit alpha: FJ695_06245; acetyl-CoA carboxylase carboxyl transferase subunit beta: FJ695_03890; acetyl-CoA carboxylase biotin carboxyl carrier protein: FJ695_15800.
(2) Malonyl-CoA => Malonyl-[acyl-carrier protein]. Malonyl-CoA + Acyl-carrier protein <=> CoA + Malonyl-[acyl-carrier protein] (R01626, EC 2.3.1.39). Catalysed by [acyl-carrier-protein] S-malonyltransferase: fabD (FJ695_20485).
(3) From the substrate of step 1: Acetyl-CoA => Acetyl-[acyl-carrier protein]. Reaction R01624. No gene is listed for this step.
(4) Acetyl-[acyl-carrier protein] + Malonyl-[acyl-carrier protein] => Acetoacetyl-[acp]. Reaction R04355 (fabB, fabF), as in step 1 of module M00083.
- Alternative to steps 3-4: Acetyl-CoA + Malonyl-[acyl-carrier protein] => Acetoacetyl-[acp]. Acetyl-CoA + Malonyl-[acyl-carrier protein] <=> Acetoacetyl-[acp] + CoA + CO2 (R10707, EC 2.3.1.180). Catalysed by 3-oxoacyl-[acyl-carrier-protein] synthase III: FJ695_21300.

[Further reactions]
- Hexadecanoic acid => Palmitoyl-CoA. ATP + Hexadecanoic acid + CoA <=> AMP + Palmitoyl-CoA + Diphosphate (R01280, EC 6.2.1.3). Catalysed by long-chain-fatty-acid---CoA ligase: FJ695_02865, FJ695_03500, FJ695_07190, FJ695_13200, FJ695_21840, FJ695_22885, FJ695_25395.
- Hexadecanoyl-[acp] => 3-Oxostearoyl-[acp]. Hexadecanoyl-[acp] + Malonyl-[acyl-carrier protein] <=> 3-Oxostearoyl-[acp] + Acyl-carrier protein + CO2 (R07762, EC 2.3.1.179, 2.3.1.41). Catalysed by 3-oxoacyl-[acyl-carrier-protein] synthase I: fabB; 3-oxoacyl-[acyl-carrier-protein] synthase II: fabF.
- 3-Oxostearoyl-[acp] => (3R)-3-Hydroxyoctadecanoyl-[acyl-carrier protein]. 3-Oxostearoyl-[acp] + NADPH + H+ <=> (3R)-3-Hydroxyoctadecanoyl-[acyl-carrier protein] + NADP+ (R07763, EC 1.1.1.100). Catalysed by 3-oxoacyl-[acyl-carrier protein] reductase: FJ695_01330, FJ695_03230, FJ695_09405, FJ695_10105, FJ695_10585, FJ695_10675, FJ695_10865, FJ695_13275, fabG, FJ695_24890.
- (3R)-3-Hydroxyoctadecanoyl-[acyl-carrier protein] => (2E)-Octadecenoyl-[acp]. (3R)-3-Hydroxyoctadecanoyl-[acyl-carrier protein] <=> (2E)-Octadecenoyl-[acp] + H2O (R07764, EC 2.3.1.-, 4.2.1.-). Catalysed by 3-hydroxyacyl-[acyl-carrier-protein] dehydratase: fabZ.
- (2E)-Octadecenoyl-[acp] => Octadecanoyl-[acyl-carrier protein]. (2E)-Octadecenoyl-[acp] + NADH + H+ <=> Octadecanoyl-[acyl-carrier protein] + NAD+ (R07765, EC 1.3.1.9). Catalysed by enoyl-[acyl-carrier protein] reductase I: fabI.

[Modules complete in this genome]
- beta-Oxidation, acyl-CoA synthesis (M00086)
- Fatty acid biosynthesis, initiation (M00082)
- Fatty acid biosynthesis, elongation (M00083)
- beta-Oxidation (M00087)
